Pathway: Ribosome - Helicobacter cetorum MIT 99-5656
KEGG pathway hcm03010
Organism: Helicobacter cetorum MIT 99-5656 (Prokaryotes > Bacteria > Campylobacterota > Helicobacter)
The steps and any description are KEGG's general ones. This genome's genes are matched to them by orthology.
Class: Genetic Information Processing > Translation

Genes:
* rpsA (HCD_02660): 30S ribosomal protein S1 [K02945]
* rpsB (HCD_03895): 30S ribosomal protein S2 [K02967]
* rpsC (HCD_04045): 30S ribosomal protein S3 [K02982]
* rpsD (HCD_03950): 30S ribosomal protein S4 [K02986]
* rpsE (HCD_03990): 30S ribosomal protein S5 [K02988]
* rpsF (HCD_00340): 30S ribosomal protein S6 [K02990]
* HCD_02860: 30S ribosomal protein S7 [K02992]
* rpsH (HCD_04005): 30S ribosomal protein S8 [K02994]
* rpsI (HCD_03540): 30S ribosomal protein S9 [K02996]
* rpsJ (HCD_04080): 30S ribosomal protein S10 [K02946]
* HCD_03955: 30S ribosomal protein S11 [K02948]
* rpsL (HCD_02865): 30S ribosomal protein S12 [K02950]
* rpsM (HCD_03960): 30S ribosomal protein S13 [K02952]
* rpsN (HCD_04010): 30S ribosomal protein S14 [K02954]
* rpsO (HCD_06165): 30S ribosomal protein S15 [K02956]
* rpsP (HCD_07875): 30S ribosomal protein S16 [K02959]
* rpsQ (HCD_04030): 30S ribosomal protein S17 [K02961]
* rpsR (HCD_00330): 30S ribosomal protein S18 [K02963]
* rpsS (HCD_04055): 30S ribosomal protein S19 [K02965]
* rpsT (HCD_03565): 30S ribosomal protein S20 [K02968]
* rpsU (HCD_01450): 30S ribosomal protein S21 [K02970]
* rplA (HCD_02885): 50S ribosomal protein L1 [K02863]
* rplB (HCD_04060): 50S ribosomal protein L2 [K02886]
* rplC (HCD_04075): 50S ribosomal protein L3 [K02906]
* rplD (HCD_04070): 50S ribosomal protein L4 [K02926]
* rplE (HCD_04015): 50S ribosomal protein L5 [K02931]
* rplF (HCD_04000): 50S ribosomal protein L6 [K02933]
* rplL (HCD_02875): 50S ribosomal protein L7/L12 [K02935]
* rplI (HCD_05465): 50S ribosomal protein L9 [K02939]
* rplJ (HCD_02880): 50S ribosomal protein L10 [K02864]
* rplK (HCD_02890): 50S ribosomal protein L11 [K02867]
* rplM (HCD_03535): 50S ribosomal protein L13 [K02871]
* rplN (HCD_04025): 50S ribosomal protein L14 [K02874]
* rplO (HCD_03985): 50S ribosomal protein L15 [K02876]
* rplP (HCD_04040): 50S ribosomal protein L16 [K02878]
* rplQ (HCD_03940): 50S ribosomal protein L17 [K02879]
* rplR (HCD_03995): 50S ribosomal protein L18 [K02881]
* rplS (HCD_07895): 50S ribosomal protein L19 [K02884]
* rplT (HCD_03370): 50S ribosomal protein L20 [K02887]
* rplU (HCD_07195): 50S ribosomal protein L21 [K02888]
* rplV (HCD_04050): 50S ribosomal protein L22 [K02890]
* rplW (HCD_04065): 50S ribosomal protein L23 [K02892]
* rplX (HCD_04020): 50S ribosomal protein L24 [K02895]
* HCD_04420: 50S ribosomal protein L25/general stress protein Ctc [K02897]
* rpmA (HCD_07190): 50S ribosomal protein L27 [K02899]
* rpmB (HCD_01580): 50S ribosomal protein L28 [K02902]
* HCD_04035: 50S ribosomal protein L29 [K02904]
* rpmE (HCD_05430): 50S ribosomal protein L31 [K02909]
* rpmF (HCD_00265): 50S ribosomal protein L32 [K02911]
* rpmG (HCD_02905): 50S ribosomal protein L33 [K02913]
* rpmH (HCD_00800): 50S ribosomal protein L34 [K02914]
* rpmI (HCD_03375): 50S ribosomal protein L35 [K02916]
* rpmJ (HCD_03965): 50S ribosomal protein L36 [K02919]
* HCD_r08723: 16S ribosomal RNA [K01977]
* HCD_r08725: 16S ribosomal RNA [K01977]
* HCD_r08727: 23S ribosomal RNA [K01980]
* HCD_r08729: 23S ribosomal RNA [K01980]
* HCD_r08719: 5S ribosomal RNA [K01985]
* HCD_r08721: 5S ribosomal RNA [K01985]
